One subsystem of AGORA2 Cutibacterium acnes HL074PA1, a genome-scale metabolic model of Cutibacterium acnes HL074PA1, version 2.01: 51 reactions and 27 genes.

- CMP + 2 H+ + Plasmenylethanolamine ⇌ 1-Alkenyl-2-acylglycerol + CDP-ethanolamine(1-) in the cytosol. R07384, encoded by WP_002520392.1 or HMPREF9574_RS06515.
- N-Acetyl-beta-D-mannosaminyl-1,4-N-acetyl-D- glucosaminyldiphosphoundecaprenol + 45 CDPglycerol ⇌ 45 CMP + 45 H+ + Prenol-45n teichoic acid in the cytosol. CDP-glycerol polyglycerophosphate glycerophosphotransferase, no gene assigned.
- 45 D-alanine + 45 ATP + Prenol-45n teichoic acid → 45 AMP + 45 H2O + 45 Diphosphate + Prenol-45n teichoic acid-alanine substituted in the cytosol. D-alanine-polyphosphoribitol ligase, no gene assigned.
- Peptidoglycan polymer (n-1 subunits) + Prenol-45n teichoic acid-alanine substituted ⇌ glycerol teichoic acid (n=45), linked, D-ala substituted + Undecaprenyl phosphate in the cytosol. Teichoic acid D-alanine substituted export, no gene assigned.
- UDP-N-acetyl-alpha-D-glucosamine(2-) + Undecaprenyl phosphate → UMP + Undecaprenyl diphospho N-acetyl-glucosamine in the cytosol. UDP-N-acetylglucosamine:undecaprenylphosphate N-acetylglucosamine -1-phosphate transferase (EC 2.7.8.33), encoded by HMPREF9574_RS04190.
- H2O + 30 UDP-N-acetyl-D-galactosamine(2-) + 30 UDPglucose ⇌ minor teichoic acid (acetylgalactosamine glucose phosphate, n=30) + 30 UDP + 30 UMP in the cytosol. Minor teichoic acid synthesis (n=30), no gene assigned.
- UDP-N-acetylmuramoyl-L-alanyl-gamma-D-glutamyl-L-lysyl-D-alanyl-D-alanine + Undecaprenyl phosphate → Undecaprenyl-diphospho-N-acetylmuramoyl-L-alanyl-gamma-D-glutamyl-L-lysyl-D-alanyl-D-alanine + UMP in the cytosol. phospho-N-acetylmuramoyl-pentapeptide-transferase (gamma-glutamate) (EC 2.7.8.13), encoded by HMPREF9574_RS06515 or WP_002520392.1.
- Undecaprenyl-diphospho-N-acetylmuramoyl-L-alanyl-gamma-D-glutamyl-L-lysyl-D-alanyl-D-alanine + UDP-N-acetyl-alpha-D-glucosamine(2-) → H+ + Undecaprenyl-diphospho-N-acetylmuramoyl-(N-acetylglucosamine)-L-alanyl-gamma-D-glutamyl-L-lysyl-D-alanyl-D-alanine + UDP in the cytosol. UDP-N-acetylglucosamine-N-acetylmuramyl-(pentapeptide)pyrophosphoryl-undecaprenol N-acetylglucosamine transferase (EC 2.4.1.227), encoded by (HMPREF9574_RS06500 or WP_002520393.1) or WP_002542413.1.
- ATP + Ammonium + Undecaprenyl-diphospho-N-acetylmuramoyl-(N-acetylglucosamine)-L-alanyl-gamma-D-glutamyl-L-lysyl-D-alanyl-D-alanine → ADP + H+ + phosphate + Undecaprenyl-diphospho-N-acetylmuramoyl-(N-acetylglucosamine)-L-alanyl-D-isoglutaminyl-L-lysyl-D-alanyl-D-alanine in the cytosol. glutamine synthetase (uaaGgla) (EC 6.3.1.2), encoded by HMPREF9574_RS01605 or HMPREF9574_RS01640.
- Undecaprenyl phosphate + UDP-N-acetylmuramoyl-L-alanyl-D-glutamyl-meso-2,6-diaminopimeloyl-D-alanyl-D-alanine → Undecaprenyl-diphospho-N-acetylmuramoyl-L-alanyl-D-glutamyl-meso-2,6-diaminopimeloyl-D-alanyl-D-alanine + UMP in the cytosol. phospho-N-acetylmuramoyl-pentapeptide-transferase (meso-2,6-diaminopimelate) (EC 2.7.8.13), encoded by HMPREF9574_RS06515 or WP_002520392.1.
- UDP-N-acetyl-alpha-D-glucosamine(2-) + Undecaprenyl-diphospho-N-acetylmuramoyl-L-alanyl-D-glutamyl-meso-2,6-diaminopimeloyl-D-alanyl-D-alanine → H+ + Undecaprenyl-diphospho-N-acetylmuramoyl-(N-acetylglucosamine)-L-ala-D-glu-meso-2,6-diaminopimeloyl-D-ala-D-ala + UDP in the cytosol. UDP-N-acetylglucosamine-N-acetylmuramyl-(pentapeptide)pyrophosphoryl-undecaprenol N-acetylglucosamine transferase (EC 2.4.1.227), encoded by (HMPREF9574_RS06500 or WP_002520393.1) or WP_002542413.1.
- ATP + Ammonium + Undecaprenyl-diphospho-N-acetylmuramoyl-(N-acetylglucosamine)-L-ala-D-glu-meso-2,6-diaminopimeloyl-D-ala-D-ala → ADP + H+ + phosphate + Undecaprenyl-diphospho-N-acetylmuramoyl-(N-acetylglucosamine)-L-alanyl-D-glutaminyl-meso-2,6-diaminopimeloyl-D-alanyl-D-alanine in the cytosol. glutamine synthetase (uaagmda) (EC 6.3.1.2), encoded by HMPREF9574_RS01640 or HMPREF9574_RS01605.
- Peptidoglycan polymer (n-1 subunits) + H+ + Undecaprenyl-diphospho-N-acetylmuramoyl-(N-acetylglucosamine)-L-ala-D-glu-meso-2,6-diaminopimeloyl-D-ala-D-ala → Peptidoglycan polymer (n subunits) + CO2 + Undecaprenyl diphosphate in the cytosol. Peptidoglycan subunit synthesis, encoded by HMPREF9574_RS01040 or HMPREF9574_RS02785 or HMPREF9574_RS01035.
- H2O + Undecaprenyl diphosphate → H+ + phosphate + Undecaprenyl phosphate in the cytosol. undecaprenyl-diphosphatase (EC 3.6.1.27), encoded by WP_002516473.1 or HMPREF9574_RS02390.
- Peptidoglycan polymer (n-1 subunits) + Prenol-45n teichoic acid-glucose substituted ⇌ glycerol teichoic acid (n=45), linked, glucose substituted + Undecaprenyl phosphate in the cytosol. Teichoic acid glucose substituted export, no gene assigned.
- Peptidoglycan polymer (n-1 subunits) + Prenol-45n teichoic acid ⇌ glycerol teichoic acid (n=45), linked, unsubstituted + Undecaprenyl phosphate in the cytosol. Teichoic acid unsubstituted export, no gene assigned.
- Prenol-45n teichoic acid + 45 UDPglucose ⇌ 45 H+ + Prenol-45n teichoic acid-glucose substituted + 45 UDP in the cytosol. Polyglycerol-phosphate alpha-glucosyltransferase, no gene assigned.
- Ethanolamine → Acetaldehyde + Ammonium in the cytosol. Ethanolamine ammonia-lyase (EC 4.3.1.7), encoded by HMPREF9574_RS03480 or WP_002519663.1.
- Acetyl-CoA + D-Glucosamine 1-phosphate → N-Acetyl-D-glucosamine 1-phosphate + CoA + H+ in the cytosol. glucosamine-1-phosphate N-acetyltransferase (EC 2.3.1.157), encoded by 765076.3.1220_5_4.peg or 765076.3.999_5_4.peg.
- ATP + Ammonium + Undecaprenyl-diphospho-N-acetylmuramoyl-(N-acetylglucosamine)-L-alanyl-D-glutamyl-L-lysyl-D-alanyl-D-alanine → ADP + H+ + phosphate + Undecaprenyl-diphospho-N-acetylmuramoyl-(N-acetylglucosamine)-L-alanyl-D-glutaminyl-L-lysyl-D-alanyl-D-alanine in the cytosol. glutamine synthetase (uaaAgld) (EC 6.3.1.2), encoded by HMPREF9574_RS01605 or HMPREF9574_RS01640.
- 1,2-Diisoheptadecanoyl-sn-glycerol + UDPglucose ⇌ H+ + Monoglucosyl-1,2 diisoheptadecanoylglycerol + UDP in the cytosol. isoheptadecanoyl-UDP-glucosyltransferase (monoglucosyl), no gene assigned.
- Monoglucosyl-1,2 diisoheptadecanoylglycerol + UDPglucose ⇌ Diglucosyl-1,2 diisoheptadecanoylglycerol + H+ + UDP in the cytosol. isoheptadecanoyl-UDP-glucosyltransferase (diglucosyl), no gene assigned.
- 24 CDPglycerol + Diglucosyl-1,2 diisoheptadecanoylglycerol ⇌ 24 CMP + 24 H+ + Isoheptadecanoyllipoteichoic acid (n=24), linked, unsubstituted in the cytosol. isoheptadecanoyl-lipoteichoic acid synthesis (n=24), linked, unsubstituted (EC 2.7.8.12), no gene assigned.
- Isoheptadecanoyllipoteichoic acid (n=24), linked, unsubstituted + 24 UDPglucose ⇌ 24 H+ + Isoheptadecanoyllipoteichoic acid (n=24), linked, glucose substituted + 24 UDP in the cytosol. Isoheptadecanoyl-lipoteichoic acid synthesis n=24 linked glucose substituted, no gene assigned.
- 24 D-alanine + 24 ATP + Isoheptadecanoyllipoteichoic acid (n=24), linked, unsubstituted → 24 AMP + 24 H2O + Isoheptadecanoyllipoteichoic acid (n=24), linked, D-alanine substituted + 24 Diphosphate in the cytosol. Isoheptadecanoyl-lipoteichoic acid synthesis n=24 unlinked D-alanine substituted, no gene assigned.
- Isoheptadecanoyllipoteichoic acid (n=24), linked, unsubstituted + 24 UDP-N-acetyl-alpha-D-glucosamine(2-) ⇌ 24 H+ + Isoheptadecanoyllipoteichoic acid (n=24), linked, N-acetyl-D-glucosamine + 24 UDP in the cytosol. isoheptadecanoyl-lipoteichoic acid synthesis (n=24), linked, N-acetylglucosamine substituted (EC 2.7.8.-), encoded by HMPREF9574_RS04190.
- D-Glucosamine 1-phosphate ⇌ D-Glucosamine 6-phosphate in the cytosol. phosphoglucosamine mutase (EC 5.4.2.10), encoded by 765076.3.475_3.peg.
- 1,2-Diacyl-sn-glycerol (dioctadecanoyl, n-C18:0) + UDPglucose → H+ + Monoglucosyl-1,2 distearoylglycerol + UDP in the cytosol. Stearoyl-UDP-glucosyltransferase monoglucosyl, no gene assigned.
- Monoglucosyl-1,2 distearoylglycerol + UDPglucose → Diglucosyl-1,2 distearoylglycerol + H+ + UDP in the cytosol. Stearoyl-UDP-glucosyltransferase diglucosyl, no gene assigned.
- 24 CDPglycerol + Diglucosyl-1,2 distearoylglycerol ⇌ 24 CMP + 24 H+ + Stearoyllipoteichoic acid (n=24), linked, unsubstituted in the cytosol. stearoyl-lipoteichoic acid synthesis (n=24), linked, unsubstituted (EC 2.7.8.12), no gene assigned.
- Stearoyllipoteichoic acid (n=24), linked, unsubstituted + 24 UDPglucose ⇌ 24 H+ + Stearoyllipoteichoic acid (n=24), linked, glucose substituted + 24 UDP in the cytosol. Stearoyl-lipoteichoic acsd synthesis n=24 linked glucose substituted, no gene assigned.
- 24 D-alanine + 24 ATP + Stearoyllipoteichoic acid (n=24), linked, unsubstituted → 24 AMP + 24 H2O + 24 Diphosphate + Stearoyllipoteichoic acid (n=24), linked, D-alanine substituted in the cytosol. Stearoyl-lipoteichoic acid synthesis n=24 unlinked D-alanine substituted, no gene assigned.
- Stearoyllipoteichoic acid (n=24), linked, unsubstituted + 24 UDP-N-acetyl-alpha-D-glucosamine(2-) ⇌ 24 H+ + Stearoyllipoteichoic acid (n=24), linked, N-acetyl-D-glucosamine + 24 UDP in the cytosol. stearoyl-lipoteichoic acid synthesis (n=24), linked, N-acetylglucosamine substituted (EC 2.7.8.-), encoded by HMPREF9574_RS04190.
- 24 CDPglycerol + Diglucosyl-1,2 dianteisoheptadecanoylglycerol ⇌ Anteisoheptadecanoyllipoteichoic acid (n=24), linked, unsubstituted + 24 CMP + 24 H+ in the cytosol. anteisoheptadecanoyl-lipoteichoic acid synthesis (n=24), linked, unsubstituted (EC 2.7.8.12), no gene assigned.
- Anteisoheptadecanoyllipoteichoic acid (n=24), linked, unsubstituted + 24 UDPglucose ⇌ Anteisoheptadecanoyllipoteichoic acid (n=24), linked, glucose substituted + 24 H+ + 24 UDP in the cytosol. Anteisoheptadecanoyl-lipoteichoic acid synthesis n=24 linked glucose substituted, no gene assigned.
- Anteisoheptadecanoyllipoteichoic acid (n=24), linked, unsubstituted + 24 D-alanine + 24 ATP → Anteisoheptadecanoyllipoteichoic acid (n=24), linked, D-alanine substituted + 24 AMP + 24 H2O + 24 Diphosphate in the cytosol. Anteisoheptadecanoyl-lipoteichoic acid synthesis n=24 unlinked D-alanine substituted, no gene assigned.
- Anteisoheptadecanoyllipoteichoic acid (n=24), linked, unsubstituted + 24 UDP-N-acetyl-alpha-D-glucosamine(2-) ⇌ Anteisoheptadecanoyllipoteichoic acid (n=24), linked, N-acetyl-D-glucosamine + 24 H+ + 24 UDP in the cytosol. anteisoheptadecanoyl-lipoteichoic acid synthesis (n=24), linked, N-acetylglucosamine substituted (EC 2.7.8.-), encoded by HMPREF9574_RS04190.
- Myristoyllipoteichoic acid (n=24), linked, unsubstituted + 24 UDP-N-acetyl-alpha-D-glucosamine(2-) ⇌ 24 H+ + Myristoyllipoteichoic acid (n=24), linked, N-acetyl-D-glucosamine + 24 UDP in the cytosol. myristoyl-lipoteichoic acid synthesis (n=24), linked, N-acetylglucosamine substituted (EC 2.7.8.-), encoded by HMPREF9574_RS04190.
- Palmitoyllipoteichoic acid (n=24), linked, unsubstituted + 24 UDP-N-acetyl-alpha-D-glucosamine(2-) ⇌ 24 H+ + Palmitoyllipoteichoic acid (n=24), linked, N-acetyl-D-glucosamine + 24 UDP in the cytosol. palmitoyl-lipoteichoic acid synthesis (n=24), linked, N-acetylglucosamine substituted (EC 2.7.8.-), encoded by HMPREF9574_RS04190.
- Anteisopentadecanoyllipoteichoic acid (n=24), linked, unsubstituted + 24 UDP-N-acetyl-alpha-D-glucosamine(2-) ⇌ Anteisopentadecanoyllipoteichoic acid (n=24), linked, N-acetyl-D-glucosamine + 24 H+ + 24 UDP in the cytosol. anteisopentadecanoyl-lipoteichoic acid synthesis (n=24), linked, N-acetylglucosamine substituted (EC 2.7.8.-), encoded by HMPREF9574_RS04190.
- Isotetradecanoyllipoteichoic acid (n=24), linked, unsubstituted + 24 UDP-N-acetyl-alpha-D-glucosamine(2-) ⇌ 24 H+ + Isotetradecanoyllipoteichoic acid (n=24), linked, N-acetyl-D-glucosamine + 24 UDP in the cytosol. isotetradecanoyl-lipoteichoic acid synthesis (n=24), linked, N-acetylglucosamine substituted (EC 2.7.8.-), encoded by HMPREF9574_RS04190.
- Isopentadecanoyllipoteichoic acid (n=24), linked, unsubstituted + 24 UDP-N-acetyl-alpha-D-glucosamine(2-) ⇌ 24 H+ + Isopentadecanoyllipoteichoic acid (n=24), linked, N-acetyl-D-glucosamine + 24 UDP in the cytosol. isopentadecanoyl-lipoteichoic acid synthesis (n=24), linked, N-acetylglucosamine substituted (EC 2.7.8.-), encoded by HMPREF9574_RS04190.
- Isohexadecanoyllipoteichoic acid (n=24), linked, unsubstituted + 24 UDP-N-acetyl-alpha-D-glucosamine(2-) ⇌ 24 H+ + Isohexadecanoyllipoteichoic acid (n=24), linked, N-acetyl-D-glucosamine + 24 UDP in the cytosol. isohexadecanoyl-lipoteichoic acid synthesis (n=24), linked, N-acetylglucosamine substituted (EC 2.7.8.-), encoded by HMPREF9574_RS04190.
- H+ + NADPH + UDP-N-acetyl-3-O-(1-carboxyvinyl)-D-glucosamine → NADP+ + UDP-N-acetylmuramate in the cytosol. UDP-N-acetylenolpyruvoylglucosamine reductase (EC 1.1.1.158), encoded by HMPREF9574_RS08710 or WP_002520584.1.
- L-alanine + ATP + UDP-N-acetylmuramate → ADP + H+ + phosphate + UDP-N-acetylmuramoyl-L-alanine in the cytosol. UDP-N-acetylmuramoyl-L-alanine synthetase (EC 6.3.2.8), encoded by HMPREF9574_RS06495 or WP_002515672.1.
- ATP + D-Glutamate + UDP-N-acetylmuramoyl-L-alanine → ADP + H+ + phosphate + UDP-N-acetylmuramoyl-L-alanyl-D-glutamate in the cytosol. UDP-N-acetylmuramoyl-L-alanyl-D-glutamate synthetase (EC 6.3.2.9), encoded by HMPREF9574_RS06510.
- ATP + L-lysine + UDP-N-acetylmuramoyl-L-alanyl-D-glutamate ⇌ ADP + H+ + phosphate + UDP-N-acetylmuramoyl-L-alanyl-alpha-D-glutamyl-L-lysine in the cytosol. UDP-N-acetylmuramoyl-L-alanyl-D-glutamate:L-lysine ligase, encoded by WP_002517401.1 or HMPREF9574_RS06995.
- meso-2,6-Diaminoheptanedioate + ATP + UDP-N-acetylmuramoyl-L-alanyl-D-glutamate → ADP + H+ + phosphate + UDP-N-acetylmuramoyl-L-alanyl-D-gamma-glutamyl-meso-2,6-diaminopimelate in the cytosol. UDP-N-acetylmuramoyl-L-alanyl-D-glutamyl-meso-2,6-diaminopimelate synthetase (EC 6.3.2.13), encoded by HMPREF9574_RS06525.
- D-Alanyl-D-alanine + ATP + UDP-N-acetylmuramoyl-L-alanyl-D-gamma-glutamyl-meso-2,6-diaminopimelate → ADP + H+ + phosphate + UDP-N-acetylmuramoyl-L-alanyl-D-glutamyl-meso-2,6-diaminopimeloyl-D-alanyl-D-alanine in the cytosol. UDP-N-acetylmuramoyl-L-alanyl-D-glutamyl-meso-2,6-diaminopimeloyl-D-alanyl-D-alanine synthetase (EC 6.3.2.15), no gene assigned.
- Farnesyl diphosphate + 8 Isopentenyl diphosphate → 8 Diphosphate + Undecaprenyl diphosphate in the cytosol. Undecaprenyl diphosphate synthase (EC 2.5.1.31), no gene assigned.
- 2-Octaprenyl-6-methoxy-1,4-benzoquinone + S-Adenosyl-L-methionine → 2-Octaprenyl-3-methyl-6-methoxy-1,4-benzoquinone + S-Adenosyl-L-homocysteine + H+ in the cytosol. URFGTT (EC 2.1.1.-), encoded by 765076.3.287_13.peg.

Genes: HMPREF9574_RS04190, WP_002517401.1, HMPREF9574_RS06995, WP_002520392.1, HMPREF9574_RS06515, HMPREF9574_RS03480, WP_002519663.1, 765076.3.1220_5_4.peg, 765076.3.999_5_4.peg, HMPREF9574_RS01605, HMPREF9574_RS01640, HMPREF9574_RS01040, HMPREF9574_RS02785, HMPREF9574_RS01035, 765076.3.475_3.peg, HMPREF9574_RS06525, HMPREF9574_RS06500, WP_002520393.1, WP_002542413.1, HMPREF9574_RS06510, HMPREF9574_RS06495, WP_002515672.1, HMPREF9574_RS08710, WP_002520584.1, WP_002516473.1, HMPREF9574_RS02390, 765076.3.287_13.peg

Subsystem: Cell wall biosynthesis